ic_1306 (pascalaldo/bigg_models_data): Cofactor and Prosthetic Group Biosynthesis (part 1 of 2)
Organism: an organism or community that the file does not name
228 reactions and 179 genes.
The model file names no subsystems; reactions are grouped by the subsystem or pathway that their identifiers have in BiGG, VMH, KEGG or MetaCyc, so a group may be only a fragment of its pathway.

1. acyl-carrier protein synthase, EC 2.7.8.7
   apoprotein + Coenzyme A → acyl carrier protein + H+ + Adenosine 3',5'-bisphosphate  (cytosol)
   Genes: c4268 or c3087

2. 4-amino-4-deoxychorismate synthase, EC 2.6.1.85
   chorismate + L-Glutamine → 4-amino-4-deoxychorismate + L-Glutamate  (cytosol)
   Genes: c4135 and c2217

3. 4-aminobenzoate synthase, EC 4.1.3.38
   4-amino-4-deoxychorismate → 4-Aminobenzoate + H+ + Pyruvate  (cytosol)
   Genes: c1366

4. dihydropteroate synthase, EC 2.5.1.15
   4-Aminobenzoate + 6-hydroxymethyl-dihydropterin pyrophosphate → Dihydropteroate + Diphosphate  (cytosol)
   Genes: c3933

5. dihydrofolate synthase, EC 6.3.2.12, 6.3.2.17
   ATP + Dihydropteroate + L-Glutamate → ADP + 7,8-Dihydrofolate + H+ + Phosphate  (cytosol)
   Genes: c2860

6. dihydrofolate reductase, EC 1.5.1.3
   7,8-Dihydrofolate + H+ + Nicotinamide adenine dinucleotide phosphate - reduced ⇌ Nicotinamide adenine dinucleotide phosphate + 5,6,7,8-Tetrahydrofolate  (cytosol)
   Genes: c1998 or c0058

7. 1-deoxy-D-xylulose 5-phosphate synthase, EC 2.2.1.7
   Glyceraldehyde 3-phosphate + H+ + Pyruvate → CO2 + 1-deoxy-D-xylulose 5-phosphate  (cytosol)
   Genes: c0531

8. 1-deoxy-D-xylulose reductoisomerase, EC 1.1.1.267
   1-deoxy-D-xylulose 5-phosphate + H+ + Nicotinamide adenine dinucleotide phosphate - reduced → 2-C-methyl-D-erythritol 4-phosphate + Nicotinamide adenine dinucleotide phosphate  (cytosol)
   Genes: dxr

9. 2-C-methyl-D-erythritol 4-phosphate cytidylyltransferase, EC 2.7.7.60
   2-C-methyl-D-erythritol 4-phosphate + CTP + H+ → 4-(cytidine 5'-diphospho)-2-C-methyl-D-erythritol + Diphosphate  (cytosol)
   Genes: c3314

10. 4-(cytidine 5'-diphospho)-2-C-methyl-D-erythritol kinase, EC 2.7.1.148
   4-(cytidine 5'-diphospho)-2-C-methyl-D-erythritol + ATP → 2-phospho-4-(cytidine 5'-diphospho)-2-C-methyl-D-erythritol + ADP + H+  (cytosol)
   Genes: c1666

11. 2-C-methyl-D-erythritol 2,4-cyclodiphosphate synthase, EC 4.6.1.12
   2-phospho-4-(cytidine 5'-diphospho)-2-C-methyl-D-erythritol → 2-C-methyl-D-erythritol 2,4-cyclodiphosphate + CMP  (cytosol)
   Genes: c3313

12. 2C-methyl-D-erythritol 2,4 cyclodiphosphate dehydratase
   2-C-methyl-D-erythritol 2,4-cyclodiphosphate + 2 Flavodoxin reduced + H+ → 2 flavodoxin semi oxidized + 1-hydroxy-2-methyl-2-(E)-butenyl 4-diphosphate + H2O  (cytosol)
   Genes: (c3475 and c3037) or (c0771 and c3037)

13. 1-hydroxy-2-methyl-2-(E)-butenyl 4-diphosphate reductase (dmpp), EC 1.17.1.2
   1-hydroxy-2-methyl-2-(E)-butenyl 4-diphosphate + H+ + Nicotinamide adenine dinucleotide - reduced → Dimethylallyl diphosphate + H2O + Nicotinamide adenine dinucleotide  (cytosol)
   Genes: c0033

14. dimethylallyltranstransferase, EC 2.5.1.1
   Dimethylallyl diphosphate + Isopentenyl diphosphate → Geranyl diphosphate + Diphosphate  (cytosol)
   Genes: c0532

15. geranyltranstransferase, EC 2.5.1.10
   Geranyl diphosphate + Isopentenyl diphosphate → Farnesyl diphosphate + Diphosphate  (cytosol)
   Genes: c0532

16. Heme O synthase, EC 2.5.1.-
   Farnesyl diphosphate + H2O + Protoheme → Heme O + Diphosphate  (cytosol)
   Genes: c0539

17. Octaprenyl pyrophosphate synthase, EC 2.5.1.90
   Farnesyl diphosphate + 5 Isopentenyl diphosphate → all-trans-Octaprenyl diphosphate + 5 Diphosphate  (cytosol)
   Genes: c3945

18. 1,4-dihydroxy-2-naphthoate octaprenyltransferase, EC 2.5.1.74
   1,4-Dihydroxy-2-naphthoate + H+ + all-trans-Octaprenyl diphosphate → 2-Demethylmenaquinol 8 + CO2 + Diphosphate  (cytosol)
   Genes: c4883

19. S-adenosylmethione:2-demthylmenaquinole methyltransferase (menaquinone 8), EC 2.1.1.163
   2-Demethylmenaquinol 8 + S-Adenosyl-L-methionine → S-Adenosyl-L-homocysteine + H+ + Menaquinol 8  (cytosol)
   Genes: c4782

20. Hydroxybenzoate octaprenyltransferase, EC 2.5.1.39
   4-Hydroxybenzoate + all-trans-Octaprenyl diphosphate → 3-Octaprenyl-4-hydroxybenzoate + Diphosphate  (cytosol)
   Genes: c5010

21. Octaprenyl-hydroxybenzoate decarboxylase, EC 4.1.1.98
   3-Octaprenyl-4-hydroxybenzoate + H+ → 2-Octaprenylphenol + CO2  (cytosol)
   Genes: c4790 and c2855

22. 2-Octaprenylphenol hydroxylase
   2-Octaprenylphenol + 0.5 O2 → 2-Octaprenyl-6-hydroxyphenol  (cytosol)
   Genes: c4784

23. 2-octaprenyl-6-hydroxyphenol methylase, EC 2.1.1.222
   2-Octaprenyl-6-hydroxyphenol + S-Adenosyl-L-methionine → 2-Octaprenyl-6-methoxyphenol + S-Adenosyl-L-homocysteine + H+  (cytosol)
   Genes: c2774

24. 2-octaprenyl-6-methoxyphenol hydroxylase
   2-Octaprenyl-6-methoxyphenol + 0.5 O2 → 2-Octaprenyl-6-methoxy-1,4-benzoquinol  (cytosol)
   Genes: c3489

25. 2-Octaprenyl-6-methoxy-benzoquinol methylase, EC 2.1.1.201
   2-Octaprenyl-6-methoxy-1,4-benzoquinol + S-Adenosyl-L-methionine → 2-Octaprenyl-3-methyl-6-methoxy- 1,4-benzoquinol + S-Adenosyl-L-homocysteine + H+  (cytosol)
   Genes: c4782

26. 2-Octaprenyl-3-methyl-6-methoxy-1,4-benzoquinol hydroxylase
   2-Octaprenyl-3-methyl-6-methoxy- 1,4-benzoquinol + 0.5 O2 → 2-Octaprenyl-3-methyl-5-hydroxy-6-methoxy-1,4-benzoquinol  (cytosol)
   Genes: c0748

27. 3-Dimethylubiquinonol 3-methyltransferase, EC 2.1.1.64
   2-Octaprenyl-3-methyl-5-hydroxy-6-methoxy-1,4-benzoquinol + S-Adenosyl-L-methionine → S-Adenosyl-L-homocysteine + H+ + Ubiquinol-8  (cytosol)
   Genes: c2774

28. 2-Octaprenyl-3-methyl-6-methoxy-1,4-benzoquinol hydroxylase (anaerobic)
   2-Octaprenyl-3-methyl-6-methoxy- 1,4-benzoquinol + 2 ATP + 3 H2O + Nicotinamide adenine dinucleotide → 2-Octaprenyl-3-methyl-5-hydroxy-6-methoxy-1,4-benzoquinol + 2 ADP + 3 H+ + Nicotinamide adenine dinucleotide - reduced + 2 Phosphate  (cytosol)

29. 2-octaprenyl-6-methoxyphenol hydroxylase (anaerobic)
   2-Octaprenyl-6-methoxyphenol + 2 ATP + 3 H2O + Nicotinamide adenine dinucleotide → 2-Octaprenyl-6-methoxy-1,4-benzoquinol + 2 ADP + 3 H+ + Nicotinamide adenine dinucleotide - reduced + 2 Phosphate  (cytosol)

30. 2-Octaprenylphenol hydroxylase (anaerobic)
   2-Octaprenylphenol + 2 ATP + 3 H2O + Nicotinamide adenine dinucleotide → 2-Octaprenyl-6-hydroxyphenol + 2 ADP + 3 H+ + Nicotinamide adenine dinucleotide - reduced + 2 Phosphate  (cytosol)

31. Undecaprenyl diphosphate synthase, EC 2.5.1, 2.5.1.31, 2.5.1.
   Farnesyl diphosphate + 8 Isopentenyl diphosphate → 8 Diphosphate + Undecaprenyl diphosphate  (cytosol)
   Genes: c0211

32. isopentenyl-diphosphate D-isomerase, EC 5.3.3.2
   Isopentenyl diphosphate ⇌ Dimethylallyl diphosphate  (cytosol)
   Genes: c3467

33. 1-hydroxy-2-methyl-2-(E)-butenyl 4-diphosphate reductase (ipdp), EC 1.17.1.2
   1-hydroxy-2-methyl-2-(E)-butenyl 4-diphosphate + H+ + Nicotinamide adenine dinucleotide - reduced → H2O + Isopentenyl diphosphate + Nicotinamide adenine dinucleotide  (cytosol)
   Genes: c0033

34. 2C methyl D erythritol 2 4 cyclodiphosphate dehydratase
   2-C-methyl-D-erythritol 2,4-cyclodiphosphate + Nicotinamide adenine dinucleotide - reduced → 1-hydroxy-2-methyl-2-(E)-butenyl 4-diphosphate + H2O + Nicotinamide adenine dinucleotide  (cytosol)
   Genes: c3037

35. Pyridoxine 5'-phosphate synthase
   1-deoxy-D-xylulose 5-phosphate + Nicotinamide adenine dinucleotide + O-Phospho-4-hydroxy-L-threonine → CO2 + 2 H2O + H+ + Nicotinamide adenine dinucleotide - reduced + Pyridoxine 5'-phosphate + Phosphate  (cytosol)
   Genes: c0065 and c3088

36. pyridoxine 5'-phosphate oxidase (anaerboic
   Nicotinamide adenine dinucleotide + Pyridoxine 5'-phosphate → H+ + Nicotinamide adenine dinucleotide - reduced + Pyridoxal 5'-phosphate  (cytosol)

37. D-alanine transaminase
   D-Alanine + Pyridoxal 5'-phosphate → Pyridoxamine 5'-phosphate + Pyruvate  (cytosol)
   Genes: c3073 or c1003

38. hypothetical enyme, EC 3.1.3.74
   H2O + Pyridoxamine 5'-phosphate → Phosphate + Pyridoxamine  (cytosol)

39. pyridoxamine kinase, EC 2.7.1.35
   ATP + Pyridoxamine → ADP + H+ + Pyridoxamine 5'-phosphate  (cytosol)
   Genes: c2953

40. pyridoxamine 5'-phosphate oxidase, EC 1.4.3.5
   H2O + O2 + Pyridoxamine 5'-phosphate → Hydrogen peroxide + Ammonium + Pyridoxal 5'-phosphate  (cytosol)
   Genes: c2030

41. alanine transaminase
   L-Alanine + Pyridoxal 5'-phosphate → Pyridoxamine 5'-phosphate + Pyruvate  (cytosol)
   Genes: c1003 or c3073

42. Pyridoxal 5-phosphate phosphatase, EC 3.1.3.74
   H2O + Pyridoxal 5'-phosphate → Phosphate + Pyridoxal  (cytosol)
   Genes: c0562 or c4748 or c0843

43. pyridoxal kinase, EC 2.7.1.35
   ATP + Pyridoxal → ADP + H+ + Pyridoxal 5'-phosphate  (cytosol)
   Genes: c2028 or c2953

44. pyridoxine 5'-phosphate oxidase, EC 1.4.3.5
   O2 + Pyridoxine 5'-phosphate → Hydrogen peroxide + Pyridoxal 5'-phosphate  (cytosol)
   Genes: c2030

45. Pyridoxine 5-phosphate phosphatase, EC 3.1.3.74
   H2O + Pyridoxine 5'-phosphate → Phosphate + Pyridoxine  (cytosol)
   Genes: c0843

46. pyridoxine kinase, EC 2.7.1.35
   ATP + Pyridoxine → ADP + H+ + Pyridoxine 5'-phosphate  (cytosol)
   Genes: c2953

47. thiazole phosphate synthesis
   ATP + dehydroglycine + 1-deoxy-D-xylulose 5-phosphate + H+ + IscS with bound sulfur + Nicotinamide adenine dinucleotide phosphate - reduced → 4-Methyl-5-(2-phosphoethyl)-thiazole + AMP + CO2 + 2 H2O + IscS sulfur acceptor protein + Nicotinamide adenine dinucleotide phosphate + Diphosphate  (cytosol)
   Genes: c3056 and c4949 and c4946 and c0534 and c4948

48. thiamine-phosphate diphosphorylase, EC 2.5.1.3
   2-Methyl-4-amino-5-hydroxymethylpyrimidine diphosphate + 4-Methyl-5-(2-phosphoethyl)-thiazole + H+ → Diphosphate + Thiamin monophosphate  (cytosol)
   Genes: c4950

49. thiamine-phosphate kinase, EC 2.7.4.16
   ATP + Thiamin monophosphate → ADP + Thiamine diphosphate  (cytosol)
   Genes: c0528

50. thiamin pyrophosphatase, EC 3.6.1, 3.6.1.-, 3.6.1.15
   H2O + Thiamine diphosphate → H+ + Phosphate + Thiamin monophosphate  (cytosol)
   Genes: c1513

51. ThDP adenylyl transferase, EC 2.7.7
   ADP + H+ + Thiamine diphosphate → adenosine thiamine triphosphate + Phosphate  (cytosol)

52. ISC Cysteine desulfuration
   L-Cysteine + IscS sulfur acceptor protein → L-Alanine + IscS with bound sulfur  (cytosol)
   Genes: c3056

53. 8-amino-7-oxononanoate synthase, EC 2.3.1.47
   L-Alanine + Pimeloyl-[acyl-carrier protein] → 8-Amino-7-oxononanoate + acyl carrier protein + CO2  (cytosol)
   Genes: c0856

54. adenosylmethionine-8-amino-7-oxononanoate transaminase, EC 2.6.1.62
   8-Amino-7-oxononanoate + S-Adenosyl-L-methionine ⇌ S-Adenosyl-4-methylthio-2-oxobutanoate + 7,8-Diaminononanoate  (cytosol)
   Genes: c0853

55. dethiobiotin synthase, EC 6.3.3.3
   ATP + CO2 + 7,8-Diaminononanoate → ADP + Dethiobiotin + 3 H+ + Phosphate  (cytosol)
   Genes: c0858

56. Biotin synthase
   [2Fe-2S] iron-sulfur cluster + S-Adenosyl-L-methionine + Dethiobiotin → [2Fe-1S] desulfurated iron-sulfur cluster + Biotin + 5'-Deoxyadenosine + H+ + L-Methionine  (cytosol)
   Genes: c0855

57. ISC [2Fe-2S] regeneration
   [2Fe-1S] desulfurated iron-sulfur cluster + IscS with bound sulfur + IscU scaffold protein → 4 H+ + IscS sulfur acceptor protein + IscU with bound [2Fe-2S] cluster  (cytosol)
   Genes: c3056 and c3055

58. ISC [2Fe-2S] Synthesis II
   Flavin adenine dinucleotide reduced + 2 Fe2+ + 2 IscS with bound sulfur + IscU with bound [2Fe-2S] cluster → Flavin adenine dinucleotide oxidized + 6 H+ + 2 IscS sulfur acceptor protein + IscU with two bound [2Fe-2S] clusters  (cytosol)
   Genes: c4726 and c3056 and c3055

59. ISC [4Fe-4S] Reduction
   Flavin adenine dinucleotide reduced + 2 H+ + IscU with two bound [2Fe-2S] clusters → Flavin adenine dinucleotide oxidized + IscU with bound [4Fe-4S] cluster  (cytosol)
   Genes: c3055

60. ISC [4Fe-4S] Transfer
   4 H+ + IscU with bound [4Fe-4S] cluster → [4Fe-4S] iron-sulfur cluster + IscU scaffold protein  (cytosol)
   Genes: c3053 and c3055

61. iron-sulfur cluster damage (peroxide, spontaneous)
   2 [4Fe-4S] iron-sulfur cluster + Hydrogen peroxide + 2 H+ → 2 [3Fe-4S] damaged iron-sulfur cluster + 2 Fe3+ + 2 H2O  (cytosol)
   Genes: none (spontaneous)

62. iron-sulfur cluster repair
   [3Fe-4S] damaged iron-sulfur cluster + Fe2+ → [4Fe-4S] iron-sulfur cluster  (cytosol)
   Genes: c5308

63. iron-sulfur cluster damage (nitrous oxide, spontaneous)
   2 [4Fe-4S] iron-sulfur cluster + 2 H+ + 2 Nitric oxide → 2 [3Fe-4S] damaged iron-sulfur cluster + 2 Fe3+ + H2O + Nitrous oxide  (cytosol)
   Genes: none (spontaneous)

64. Fe(III) reduction
   Flavin adenine dinucleotide reduced + 2 Fe3+ → Flavin adenine dinucleotide oxidized + 2 Fe2+ + 2 H+  (cytosol)
   Genes: c4791

65. Ferrochelatase, EC 4.99.1.1
   Fe2+ + Protoporphyrin → 2 H+ + Protoheme  (cytosol)
   Genes: c0595

66. ISC [2Fe-2S] Synthesis
   Flavin adenine dinucleotide reduced + 2 Fe2+ + 2 IscS with bound sulfur + IscU scaffold protein → Flavin adenine dinucleotide oxidized + 6 H+ + 2 IscS sulfur acceptor protein + IscU with bound [2Fe-2S] cluster  (cytosol)
   Genes: c4726 and c3056 and c3055

67. ISC [2Fe-2S] Transfer
   4 H+ + IscU with bound [2Fe-2S] cluster → [2Fe-2S] iron-sulfur cluster + IscU scaffold protein  (cytosol)
   Genes: c3053 and c3055

68. SUF [2Fe-2S] Synthesis
   ATP + Flavin adenine dinucleotide reduced + 2 Fe2+ + H2O + SufBCD scaffold complex + 2 SufSE with bound sulfur → ADP + Flavin adenine dinucleotide oxidized + 7 H+ + Phosphate + SufBCD with bound [2Fe-2S] cluster + 2 SufSE sulfur acceptor complex  (cytosol)
   Genes: c4726 and c2078 and c2077 and c2076 and c2074 and c2075

69. SUF [2Fe-2S] Synthesis II
   ATP + Flavin adenine dinucleotide reduced + 2 Fe2+ + H2O + SufBCD with bound [2Fe-2S] cluster + 2 SufSE with bound sulfur → ADP + Flavin adenine dinucleotide oxidized + 7 H+ + Phosphate + SufBCD with two bound [2Fe-2S] clusters + 2 SufSE sulfur acceptor complex  (cytosol)
   Genes: c4726 and c2078 and c2077 and c2076 and c2074 and c2075

70. SUF [4Fe-4S] Reduction
   Flavin adenine dinucleotide reduced + 2 H+ + SufBCD with two bound [2Fe-2S] clusters → Flavin adenine dinucleotide oxidized + SufBCD with bound [4Fe-4S] cluster  (cytosol)
   Genes: c2078 and c2077 and c2076

71. SUF [4Fe-4S] Transfer
   4 H+ + SufBCD with bound [4Fe-4S] cluster → [4Fe-4S] iron-sulfur cluster + SufBCD scaffold complex  (cytosol)
   Genes: c2079 and c2078 and c2077 and c2076

72. Lipoate synthase
   [4Fe-4S] iron-sulfur cluster + 2 S-Adenosyl-L-methionine + H+ + Nicotinamide adenine dinucleotide + octanoate (protein bound) → [2Fe-2S] iron-sulfur cluster + 2 5'-Deoxyadenosine + 2 Fe2+ + lipoate (protein bound) + 2 L-Methionine + Nicotinamide adenine dinucleotide - reduced  (cytosol)
   Genes: c0718

73. 5'-deoxyadenosine nuclosidase
   5'-Deoxyadenosine + H2O → 5'-deoxyribose + Adenine  (cytosol)
   Genes: c0195

74. sirohydrochlorin ferrochelatase, EC 4.99.1.4
   Fe2+ + sirohydrochlorin → 3 H+ + Siroheme  (cytosol)
   Genes: c4144

75. SUF [2Fe-2S] regeneration
   [2Fe-1S] desulfurated iron-sulfur cluster + ATP + H2O + SufBCD scaffold complex + SufSE with bound sulfur → ADP + 5 H+ + Phosphate + SufBCD with bound [2Fe-2S] cluster + SufSE sulfur acceptor complex  (cytosol)
   Genes: c2078 and c2077 and c2076 and c2074 and c2075

76. SUF [2Fe-2S] Transfer
   4 H+ + SufBCD with bound [2Fe-2S] cluster → [2Fe-2S] iron-sulfur cluster + SufBCD scaffold complex  (cytosol)
   Genes: c2079 and c2078 and c2077 and c2076

77. SUF Cysteine desulfuration
   L-Cysteine + SufSE sulfur acceptor complex → L-Alanine + SufSE with bound sulfur  (cytosol)
   Genes: c2074 and c2075

78. MoaD sulfuration (nadh, assumed)
   IscS with bound sulfur + MoaD Protein with bound AMP + Nicotinamide adenine dinucleotide - reduced → AMP + IscS sulfur acceptor protein + MoaD Protein with thiocarboxylate + Nicotinamide adenine dinucleotide  (cytosol)
   Genes: c3056 and c0866

79. molybdopterin synthase
   cyclic pyranopterin monophosphate + Cu2+ + 2 MoaD Protein with thiocarboxylate → 5 H+ + 2 MoaD Protein with carboxylate + molybdopterin  (cytosol)
   Genes: c0866 and c0867

80. molybdopterin synthase sulfurylase
   ATP + H+ + MoaD Protein with carboxylate → MoaD Protein with bound AMP + Diphosphate  (cytosol)
   Genes: c0911

81. molybdopterin adenylyltransferase, EC 2.7.7.75
   ATP + H+ + molybdopterin → adenylated molybdopterin + Diphosphate  (cytosol)
   Genes: c0013

82. bis-molybdenum cofactor synthase
   molybdenum cofactor + adenylated molybdopterin → AMP + bis-molybdenum cofactor + Cu2+  (cytosol)
   Genes: c0912

83. bis-molybdopterin guanine dinucleotide synthase (single GDP)
   bis-molybdenum cofactor + GTP + H+ → bis-molybdopterin mono-guanine dinucleotide + Diphosphate  (cytosol)
   Genes: c4801 or (c4801 and c4800)

84. bis-molybdopterin guanine dinucleotide synthase
   bis-molybdopterin mono-guanine dinucleotide + GTP + H+ → bis-molybdopterin guanine dinucleotide + Diphosphate  (cytosol)
   Genes: c4801 or (c4801 and c4800)

85. tungsten bispterin cofactor synthase
   adenylated molybdopterin + tungsten binding cofactor → AMP + tungsten bispterin cofactor + Cu2+  (cytosol)
   Genes: c0912

86. tungsten bispterin guanine dinucleotide synthase (single GDP)
   tungsten bispterin cofactor + GTP + H+ → tungsten bispterin cofactor mono-guanine dinucleotide + Diphosphate  (cytosol)
   Genes: c4801 or (c4801 and c4800)

87. tungsten bispterin guanine dinucleotide synthase
   tungsten bispterin cofactor mono-guanine dinucleotide + GTP + H+ → tungsten bispterin cofactor guanine dinucleotide + Diphosphate  (cytosol)
   Genes: c4801 or (c4801 and c4800)

88. molybdenum cofactor synthase
   2 H+ + Molybdate + adenylated molybdopterin → AMP + Cu2+ + H2O + molybdenum cofactor  (cytosol)
   Genes: c0912

89. molybdopterin cytidine dinucleotide synthase
   CTP + H+ + molybdenum cofactor → molybdopterin cytosine dinucleotide + Diphosphate  (cytosol)
   Genes: c3455

90. molybdopterin guanine dinucleotide synthase
   GTP + H+ + molybdenum cofactor → molybdopterin guanine dinucleotide + Diphosphate  (cytosol)
   Genes: c4801 or (c4801 and c4800)

91. tungsten pterin cofactor synthase
   2 H+ + adenylated molybdopterin + tungstate → AMP + Cu2+ + H2O + tungsten binding cofactor  (cytosol)
   Genes: c0912

92. thiazole phosphate synthesis
   ATP + L-Cysteine + 1-deoxy-D-xylulose 5-phosphate + L-Tyrosine → 4-Hydroxy-benzyl-alcohol + 4-Methyl-5-(2-phosphoethyl)-thiazole + L-Alanine + AMP + CO2 + H2O + H+ + Diphosphate  (cytosol)
   Genes: c3056 and c4949 and (c4946 and c4947) and c0534 and c4948

93. gamma-glutamylcysteine synthetase, EC 6.3.2.2
   ATP + L-Cysteine + L-Glutamate → ADP + gamma-L-Glutamyl-L-cysteine + H+ + Phosphate  (cytosol)
   Genes: c3245

94. glutathione synthetase, EC 6.3.2.3
   ATP + gamma-L-Glutamyl-L-cysteine + Glycine → ADP + Reduced glutathione + H+ + Phosphate  (cytosol)
   Genes: c3533

95. formaldehyde glutathione ligase (spontaneous), EC 4.4.1.22
   Formaldehyde + Reduced glutathione ⇌ hydroxymethylglutathione  (cytosol)
   Genes: none (spontaneous)

96. formaldehyde dehydrogenase, EC 1.1.1, 1.1.1.284
   hydroxymethylglutathione + Nicotinamide adenine dinucleotide ⇌ S-Formylglutathione + H+ + Nicotinamide adenine dinucleotide - reduced  (cytosol)
   Genes: c0465

97. S-Formylglutathione hydralase, EC 3.1.2.12
   S-Formylglutathione + H2O → Formate + Reduced glutathione + H+  (cytosol)
   Genes: c2689 or c0464

98. glutathione oxidoreductase, EC 1.8.1.7
   Oxidized glutathione + H+ + Nicotinamide adenine dinucleotide phosphate - reduced ⇌ 2 Reduced glutathione + Nicotinamide adenine dinucleotide phosphate  (cytosol)
   Genes: c4299

99. Glutamyl-tRNA synthetase, EC 6.1.1, 6.1.1.17, 6.1.1.24
   ATP + L-Glutamate + tRNA (Glu) → AMP + L-Glutamyl-tRNA(Glu) + Diphosphate  (cytosol)
   Genes: c2936

100. glutamyl-tRNA reductase, EC 1.2.1.70
   L-Glutamyl-tRNA(Glu) + H+ + Nicotinamide adenine dinucleotide phosphate - reduced → L-Glutamate 1-semialdehyde + Nicotinamide adenine dinucleotide phosphate + tRNA (Glu)  (cytosol)
   Genes: c1668

101. glutamate-1-semialdehyde aminotransferase, EC 5.4.3.8
   L-Glutamate 1-semialdehyde ⇌ 5-Amino-4-oxopentanoate  (cytosol)
   Genes: c0189

102. porphobilinogen synthase, EC 4.2.1.24
   2 5-Amino-4-oxopentanoate → 2 H2O + H+ + Porphobilinogen  (cytosol)
   Genes: c0477

103. hydroxymethylbilane synthase, EC 2.5.1.61, 4.3.1.8
   H2O + 4 Porphobilinogen → Hydroxymethylbilane + 4 Ammonium  (cytosol)
   Genes: c4724

104. uroporphyrinogen-III synthase, EC 4.2.1.75
   Hydroxymethylbilane → H2O + Uroporphyrinogen III  (cytosol)
   Genes: c4723

105. uroporphyrinogen methyltransferase, EC 2.1.1.107
   2 S-Adenosyl-L-methionine + Uroporphyrinogen III → 2 S-Adenosyl-L-homocysteine + dihydrosirohydrochlorin + H+  (cytosol)
   Genes: c4722 or c4144

106. sirohydrochlorin dehydrogenase (NAD), EC 1.3.1.76
   dihydrosirohydrochlorin + Nicotinamide adenine dinucleotide → H+ + Nicotinamide adenine dinucleotide - reduced + sirohydrochlorin  (cytosol)
   Genes: c4144

107. Sirohydrochlorin cobaltochelatase, EC 4.99.1.3
   Co2+ + dihydrosirohydrochlorin → Cobalt-precorrin-2 + 2 H+  (cytosol)
   Genes: c4144

108. uroporphyrinogen decarboxylase (uroporphyrinogen III), EC 4.1.1.37
   4 H+ + Uroporphyrinogen III → 4 CO2 + Coproporphyrinogen III  (cytosol)
   Genes: c4954

109. coproporphyrinogen oxidase (O2 required), EC 1.3.3.3
   Coproporphyrinogen III + 2 H+ + O2 → 2 CO2 + 2 H2O + Protoporphyrinogen IX  (cytosol)
   Genes: c2970

110. protoporphyrinogen oxidase (aerobic), EC 1.3.3.4
   1.5 O2 + Protoporphyrinogen IX → 3 H2O + Protoporphyrin  (cytosol)
   Genes: c4797